ecModel (SysBioChalmers/EnzymeConstrained_humanModels): Fatty acid activation (endoplasmic reticular) (part 4 of 4)
Organism: Homo sapiens
656 reactions and 6 genes.

reaction | equation | compartment | EC | gene rule | PMID
HMR_2987No3: (No3) | 0.0095785 prot_O14975 [extracellular] + pmet_HMR_2987 [endoplasmic reticulum] => (6Z,9Z,12Z,15Z,18Z,21Z)-tetracosahexaenoyl-CoA [endoplasmic reticulum] + AMP [endoplasmic reticulum] + PPi [endoplasmic reticulum] | several | - | SLC27A2 | -
HMR_2987No4: (No4) | 0.0095785 prot_P33121 [extracellular] + pmet_HMR_2987 [endoplasmic reticulum] => (6Z,9Z,12Z,15Z,18Z,21Z)-tetracosahexaenoyl-CoA [endoplasmic reticulum] + AMP [endoplasmic reticulum] + PPi [endoplasmic reticulum] | several | - | ACSL1 | -
HMR_2987No5: (No5) | 0.0095785 prot_Q9ULC5 [extracellular] + pmet_HMR_2987 [endoplasmic reticulum] => (6Z,9Z,12Z,15Z,18Z,21Z)-tetracosahexaenoyl-CoA [endoplasmic reticulum] + AMP [endoplasmic reticulum] + PPi [endoplasmic reticulum] | several | - | ACSL5 | -
arm_HMR_2988: (arm) | (4Z,7Z,10Z,13Z,16Z,19Z)-docosahexaenoyl-CoA + AMP + PPi => pmet_HMR_2988 | endoplasmic reticulum | - | ACSL4 or ACSL3 or SLC27A2 or ACSL1 or ACSL5 | -
HMR_2988No1: (No1) | 0.00023148 prot_O60488 [extracellular] + pmet_HMR_2988 [endoplasmic reticulum] => ATP [endoplasmic reticulum] + CoA [endoplasmic reticulum] + DHA [endoplasmic reticulum] | several | - | ACSL4 | -
arm_HMR_2988_REV: (reversible) (arm) | ATP + CoA + DHA => pmet_HMR_2988_REV | endoplasmic reticulum | - | ACSL4 or ACSL3 or SLC27A2 or ACSL1 or ACSL5 | -
HMR_2988_REVNo1: (reversible) (No1) | 0.0095785 prot_O60488 [extracellular] + pmet_HMR_2988_REV [endoplasmic reticulum] => (4Z,7Z,10Z,13Z,16Z,19Z)-docosahexaenoyl-CoA [endoplasmic reticulum] + AMP [endoplasmic reticulum] + PPi [endoplasmic reticulum] | several | - | ACSL4 | -
HMR_2988_REVNo2: (reversible) (No2) | 0.0095785 prot_O95573 [extracellular] + pmet_HMR_2988_REV [endoplasmic reticulum] => (4Z,7Z,10Z,13Z,16Z,19Z)-docosahexaenoyl-CoA [endoplasmic reticulum] + AMP [endoplasmic reticulum] + PPi [endoplasmic reticulum] | several | - | ACSL3 | -
HMR_2988_REVNo3: (reversible) (No3) | 0.0095785 prot_O14975 [extracellular] + pmet_HMR_2988_REV [endoplasmic reticulum] => (4Z,7Z,10Z,13Z,16Z,19Z)-docosahexaenoyl-CoA [endoplasmic reticulum] + AMP [endoplasmic reticulum] + PPi [endoplasmic reticulum] | several | - | SLC27A2 | -
HMR_2988_REVNo4: (reversible) (No4) | 0.0095785 prot_P33121 [extracellular] + pmet_HMR_2988_REV [endoplasmic reticulum] => (4Z,7Z,10Z,13Z,16Z,19Z)-docosahexaenoyl-CoA [endoplasmic reticulum] + AMP [endoplasmic reticulum] + PPi [endoplasmic reticulum] | several | - | ACSL1 | -
HMR_2988_REVNo5: (reversible) (No5) | 0.0095785 prot_Q9ULC5 [extracellular] + pmet_HMR_2988_REV [endoplasmic reticulum] => (4Z,7Z,10Z,13Z,16Z,19Z)-docosahexaenoyl-CoA [endoplasmic reticulum] + AMP [endoplasmic reticulum] + PPi [endoplasmic reticulum] | several | - | ACSL5 | -
HMR_2988No2: (No2) | 0.00023148 prot_O95573 [extracellular] + pmet_HMR_2988 [endoplasmic reticulum] => ATP [endoplasmic reticulum] + CoA [endoplasmic reticulum] + DHA [endoplasmic reticulum] | several | - | ACSL3 | -
HMR_2988No3: (No3) | 0.00023148 prot_O14975 [extracellular] + pmet_HMR_2988 [endoplasmic reticulum] => ATP [endoplasmic reticulum] + CoA [endoplasmic reticulum] + DHA [endoplasmic reticulum] | several | - | SLC27A2 | -
HMR_2988No4: (No4) | 0.00023148 prot_P33121 [extracellular] + pmet_HMR_2988 [endoplasmic reticulum] => ATP [endoplasmic reticulum] + CoA [endoplasmic reticulum] + DHA [endoplasmic reticulum] | several | - | ACSL1 | -
HMR_2988No5: (No5) | 0.00023148 prot_Q9ULC5 [extracellular] + pmet_HMR_2988 [endoplasmic reticulum] => ATP [endoplasmic reticulum] + CoA [endoplasmic reticulum] + DHA [endoplasmic reticulum] | several | - | ACSL5 | -
arm_HMR_2989: (arm) | (11Z,14Z,17Z)-eicosatrienoic acid + ATP + CoA => pmet_HMR_2989 | endoplasmic reticulum | - | ACSL4 or ACSL3 or SLC27A2 or ACSL1 or ACSL5 | -
HMR_2989No1: (No1) | 0.0095785 prot_O60488 [extracellular] + pmet_HMR_2989 [endoplasmic reticulum] => (11Z,14Z,17Z)-eicosatrienoyl-CoA [endoplasmic reticulum] + AMP [endoplasmic reticulum] + PPi [endoplasmic reticulum] | several | - | ACSL4 | -
arm_HMR_2989_REV: (reversible) (arm) | (11Z,14Z,17Z)-eicosatrienoyl-CoA + AMP + PPi => pmet_HMR_2989_REV | endoplasmic reticulum | - | ACSL4 or ACSL3 or SLC27A2 or ACSL1 or ACSL5 | -
HMR_2989_REVNo1: (reversible) (No1) | 0.00023148 prot_O60488 [extracellular] + pmet_HMR_2989_REV [endoplasmic reticulum] => (11Z,14Z,17Z)-eicosatrienoic acid [endoplasmic reticulum] + ATP [endoplasmic reticulum] + CoA [endoplasmic reticulum] | several | - | ACSL4 | -
HMR_2989_REVNo2: (reversible) (No2) | 0.00023148 prot_O95573 [extracellular] + pmet_HMR_2989_REV [endoplasmic reticulum] => (11Z,14Z,17Z)-eicosatrienoic acid [endoplasmic reticulum] + ATP [endoplasmic reticulum] + CoA [endoplasmic reticulum] | several | - | ACSL3 | -
HMR_2989_REVNo3: (reversible) (No3) | 0.00023148 prot_O14975 [extracellular] + pmet_HMR_2989_REV [endoplasmic reticulum] => (11Z,14Z,17Z)-eicosatrienoic acid [endoplasmic reticulum] + ATP [endoplasmic reticulum] + CoA [endoplasmic reticulum] | several | - | SLC27A2 | -
HMR_2989_REVNo4: (reversible) (No4) | 0.00023148 prot_P33121 [extracellular] + pmet_HMR_2989_REV [endoplasmic reticulum] => (11Z,14Z,17Z)-eicosatrienoic acid [endoplasmic reticulum] + ATP [endoplasmic reticulum] + CoA [endoplasmic reticulum] | several | - | ACSL1 | -
HMR_2989_REVNo5: (reversible) (No5) | 0.00023148 prot_Q9ULC5 [extracellular] + pmet_HMR_2989_REV [endoplasmic reticulum] => (11Z,14Z,17Z)-eicosatrienoic acid [endoplasmic reticulum] + ATP [endoplasmic reticulum] + CoA [endoplasmic reticulum] | several | - | ACSL5 | -
HMR_2989No2: (No2) | 0.0095785 prot_O95573 [extracellular] + pmet_HMR_2989 [endoplasmic reticulum] => (11Z,14Z,17Z)-eicosatrienoyl-CoA [endoplasmic reticulum] + AMP [endoplasmic reticulum] + PPi [endoplasmic reticulum] | several | - | ACSL3 | -
HMR_2989No3: (No3) | 0.0095785 prot_O14975 [extracellular] + pmet_HMR_2989 [endoplasmic reticulum] => (11Z,14Z,17Z)-eicosatrienoyl-CoA [endoplasmic reticulum] + AMP [endoplasmic reticulum] + PPi [endoplasmic reticulum] | several | - | SLC27A2 | -
HMR_2989No4: (No4) | 0.0095785 prot_P33121 [extracellular] + pmet_HMR_2989 [endoplasmic reticulum] => (11Z,14Z,17Z)-eicosatrienoyl-CoA [endoplasmic reticulum] + AMP [endoplasmic reticulum] + PPi [endoplasmic reticulum] | several | - | ACSL1 | -
HMR_2989No5: (No5) | 0.0095785 prot_Q9ULC5 [extracellular] + pmet_HMR_2989 [endoplasmic reticulum] => (11Z,14Z,17Z)-eicosatrienoyl-CoA [endoplasmic reticulum] + AMP [endoplasmic reticulum] + PPi [endoplasmic reticulum] | several | - | ACSL5 | -
arm_HMR_2990: (arm) | 13,16,19-docosatrienoic acid + ATP + CoA => pmet_HMR_2990 | endoplasmic reticulum | - | ACSL4 or ACSL3 or SLC27A2 or ACSL1 or ACSL5 | -
HMR_2990No1: (No1) | 0.0095785 prot_O60488 [extracellular] + pmet_HMR_2990 [endoplasmic reticulum] => 13,16,19-docosatrienoyl-CoA [endoplasmic reticulum] + AMP [endoplasmic reticulum] + PPi [endoplasmic reticulum] | several | - | ACSL4 | -
arm_HMR_2990_REV: (reversible) (arm) | 13,16,19-docosatrienoyl-CoA + AMP + PPi => pmet_HMR_2990_REV | endoplasmic reticulum | - | ACSL4 or ACSL3 or SLC27A2 or ACSL1 or ACSL5 | -
HMR_2990_REVNo1: (reversible) (No1) | 0.00023148 prot_O60488 [extracellular] + pmet_HMR_2990_REV [endoplasmic reticulum] => 13,16,19-docosatrienoic acid [endoplasmic reticulum] + ATP [endoplasmic reticulum] + CoA [endoplasmic reticulum] | several | - | ACSL4 | -
HMR_2990_REVNo2: (reversible) (No2) | 0.00023148 prot_O95573 [extracellular] + pmet_HMR_2990_REV [endoplasmic reticulum] => 13,16,19-docosatrienoic acid [endoplasmic reticulum] + ATP [endoplasmic reticulum] + CoA [endoplasmic reticulum] | several | - | ACSL3 | -
HMR_2990_REVNo3: (reversible) (No3) | 0.00023148 prot_O14975 [extracellular] + pmet_HMR_2990_REV [endoplasmic reticulum] => 13,16,19-docosatrienoic acid [endoplasmic reticulum] + ATP [endoplasmic reticulum] + CoA [endoplasmic reticulum] | several | - | SLC27A2 | -
HMR_2990_REVNo4: (reversible) (No4) | 0.00023148 prot_P33121 [extracellular] + pmet_HMR_2990_REV [endoplasmic reticulum] => 13,16,19-docosatrienoic acid [endoplasmic reticulum] + ATP [endoplasmic reticulum] + CoA [endoplasmic reticulum] | several | - | ACSL1 | -
HMR_2990_REVNo5: (reversible) (No5) | 0.00023148 prot_Q9ULC5 [extracellular] + pmet_HMR_2990_REV [endoplasmic reticulum] => 13,16,19-docosatrienoic acid [endoplasmic reticulum] + ATP [endoplasmic reticulum] + CoA [endoplasmic reticulum] | several | - | ACSL5 | -
HMR_2990No2: (No2) | 0.0095785 prot_O95573 [extracellular] + pmet_HMR_2990 [endoplasmic reticulum] => 13,16,19-docosatrienoyl-CoA [endoplasmic reticulum] + AMP [endoplasmic reticulum] + PPi [endoplasmic reticulum] | several | - | ACSL3 | -
HMR_2990No3: (No3) | 0.0095785 prot_O14975 [extracellular] + pmet_HMR_2990 [endoplasmic reticulum] => 13,16,19-docosatrienoyl-CoA [endoplasmic reticulum] + AMP [endoplasmic reticulum] + PPi [endoplasmic reticulum] | several | - | SLC27A2 | -
HMR_2990No4: (No4) | 0.0095785 prot_P33121 [extracellular] + pmet_HMR_2990 [endoplasmic reticulum] => 13,16,19-docosatrienoyl-CoA [endoplasmic reticulum] + AMP [endoplasmic reticulum] + PPi [endoplasmic reticulum] | several | - | ACSL1 | -
HMR_2990No5: (No5) | 0.0095785 prot_Q9ULC5 [extracellular] + pmet_HMR_2990 [endoplasmic reticulum] => 13,16,19-docosatrienoyl-CoA [endoplasmic reticulum] + AMP [endoplasmic reticulum] + PPi [endoplasmic reticulum] | several | - | ACSL5 | -
arm_HMR_2991: (arm) | AMP + linoleoyl-CoA + PPi => pmet_HMR_2991 | endoplasmic reticulum | - | ACSL4 or ACSL3 or SLC27A2 or ACSL1 or ACSL5 | -
HMR_2991No1: (No1) | 0.00023148 prot_O60488 [extracellular] + pmet_HMR_2991 [endoplasmic reticulum] => ATP [endoplasmic reticulum] + CoA [endoplasmic reticulum] + linoleate [endoplasmic reticulum] | several | - | ACSL4 | -
arm_HMR_2991_REV: (reversible) (arm) | ATP + CoA + linoleate => pmet_HMR_2991_REV | endoplasmic reticulum | - | ACSL4 or ACSL3 or SLC27A2 or ACSL1 or ACSL5 | -
HMR_2991_REVNo1: (reversible) (No1) | 0.0095785 prot_O60488 [extracellular] + pmet_HMR_2991_REV [endoplasmic reticulum] => AMP [endoplasmic reticulum] + linoleoyl-CoA [endoplasmic reticulum] + PPi [endoplasmic reticulum] | several | - | ACSL4 | -
HMR_2991_REVNo2: (reversible) (No2) | 0.0095785 prot_O95573 [extracellular] + pmet_HMR_2991_REV [endoplasmic reticulum] => AMP [endoplasmic reticulum] + linoleoyl-CoA [endoplasmic reticulum] + PPi [endoplasmic reticulum] | several | - | ACSL3 | -
HMR_2991_REVNo3: (reversible) (No3) | 0.0095785 prot_O14975 [extracellular] + pmet_HMR_2991_REV [endoplasmic reticulum] => AMP [endoplasmic reticulum] + linoleoyl-CoA [endoplasmic reticulum] + PPi [endoplasmic reticulum] | several | - | SLC27A2 | -
HMR_2991_REVNo4: (reversible) (No4) | 0.0095785 prot_P33121 [extracellular] + pmet_HMR_2991_REV [endoplasmic reticulum] => AMP [endoplasmic reticulum] + linoleoyl-CoA [endoplasmic reticulum] + PPi [endoplasmic reticulum] | several | - | ACSL1 | -
HMR_2991_REVNo5: (reversible) (No5) | 0.0095785 prot_Q9ULC5 [extracellular] + pmet_HMR_2991_REV [endoplasmic reticulum] => AMP [endoplasmic reticulum] + linoleoyl-CoA [endoplasmic reticulum] + PPi [endoplasmic reticulum] | several | - | ACSL5 | -
HMR_2991No2: (No2) | 0.00023148 prot_O95573 [extracellular] + pmet_HMR_2991 [endoplasmic reticulum] => ATP [endoplasmic reticulum] + CoA [endoplasmic reticulum] + linoleate [endoplasmic reticulum] | several | - | ACSL3 | -
HMR_2991No3: (No3) | 0.00023148 prot_O14975 [extracellular] + pmet_HMR_2991 [endoplasmic reticulum] => ATP [endoplasmic reticulum] + CoA [endoplasmic reticulum] + linoleate [endoplasmic reticulum] | several | - | SLC27A2 | -
HMR_2991No4: (No4) | 0.00023148 prot_P33121 [extracellular] + pmet_HMR_2991 [endoplasmic reticulum] => ATP [endoplasmic reticulum] + CoA [endoplasmic reticulum] + linoleate [endoplasmic reticulum] | several | - | ACSL1 | -
HMR_2991No5: (No5) | 0.00023148 prot_Q9ULC5 [extracellular] + pmet_HMR_2991 [endoplasmic reticulum] => ATP [endoplasmic reticulum] + CoA [endoplasmic reticulum] + linoleate [endoplasmic reticulum] | several | - | ACSL5 | -
arm_HMR_2992: (arm) | AMP + gamma-linolenoyl-CoA + PPi => pmet_HMR_2992 | endoplasmic reticulum | - | ACSL4 or ACSL3 or SLC27A2 or ACSL1 or ACSL5 | -
HMR_2992No1: (No1) | 0.00023148 prot_O60488 [extracellular] + pmet_HMR_2992 [endoplasmic reticulum] => ATP [endoplasmic reticulum] + CoA [endoplasmic reticulum] + gamma-linolenate [endoplasmic reticulum] | several | - | ACSL4 | -
arm_HMR_2992_REV: (reversible) (arm) | ATP + CoA + gamma-linolenate => pmet_HMR_2992_REV | endoplasmic reticulum | - | ACSL4 or ACSL3 or SLC27A2 or ACSL1 or ACSL5 | -
HMR_2992_REVNo1: (reversible) (No1) | 0.0095785 prot_O60488 [extracellular] + pmet_HMR_2992_REV [endoplasmic reticulum] => AMP [endoplasmic reticulum] + gamma-linolenoyl-CoA [endoplasmic reticulum] + PPi [endoplasmic reticulum] | several | - | ACSL4 | -
HMR_2992_REVNo2: (reversible) (No2) | 0.0095785 prot_O95573 [extracellular] + pmet_HMR_2992_REV [endoplasmic reticulum] => AMP [endoplasmic reticulum] + gamma-linolenoyl-CoA [endoplasmic reticulum] + PPi [endoplasmic reticulum] | several | - | ACSL3 | -
HMR_2992_REVNo3: (reversible) (No3) | 0.0095785 prot_O14975 [extracellular] + pmet_HMR_2992_REV [endoplasmic reticulum] => AMP [endoplasmic reticulum] + gamma-linolenoyl-CoA [endoplasmic reticulum] + PPi [endoplasmic reticulum] | several | - | SLC27A2 | -
HMR_2992_REVNo4: (reversible) (No4) | 0.0095785 prot_P33121 [extracellular] + pmet_HMR_2992_REV [endoplasmic reticulum] => AMP [endoplasmic reticulum] + gamma-linolenoyl-CoA [endoplasmic reticulum] + PPi [endoplasmic reticulum] | several | - | ACSL1 | -
HMR_2992_REVNo5: (reversible) (No5) | 0.0095785 prot_Q9ULC5 [extracellular] + pmet_HMR_2992_REV [endoplasmic reticulum] => AMP [endoplasmic reticulum] + gamma-linolenoyl-CoA [endoplasmic reticulum] + PPi [endoplasmic reticulum] | several | - | ACSL5 | -
HMR_2992No2: (No2) | 0.00023148 prot_O95573 [extracellular] + pmet_HMR_2992 [endoplasmic reticulum] => ATP [endoplasmic reticulum] + CoA [endoplasmic reticulum] + gamma-linolenate [endoplasmic reticulum] | several | - | ACSL3 | -
HMR_2992No3: (No3) | 0.00023148 prot_O14975 [extracellular] + pmet_HMR_2992 [endoplasmic reticulum] => ATP [endoplasmic reticulum] + CoA [endoplasmic reticulum] + gamma-linolenate [endoplasmic reticulum] | several | - | SLC27A2 | -
HMR_2992No4: (No4) | 0.00023148 prot_P33121 [extracellular] + pmet_HMR_2992 [endoplasmic reticulum] => ATP [endoplasmic reticulum] + CoA [endoplasmic reticulum] + gamma-linolenate [endoplasmic reticulum] | several | - | ACSL1 | -
HMR_2992No5: (No5) | 0.00023148 prot_Q9ULC5 [extracellular] + pmet_HMR_2992 [endoplasmic reticulum] => ATP [endoplasmic reticulum] + CoA [endoplasmic reticulum] + gamma-linolenate [endoplasmic reticulum] | several | - | ACSL5 | -
arm_HMR_2994: (arm) | AMP + dihomo-gamma-linolenoyl-CoA + PPi => pmet_HMR_2994 | endoplasmic reticulum | - | ACSL4 or ACSL3 or SLC27A2 or ACSL1 or ACSL5 | -
HMR_2994No1: (No1) | 0.00023148 prot_O60488 [extracellular] + pmet_HMR_2994 [endoplasmic reticulum] => ATP [endoplasmic reticulum] + CoA [endoplasmic reticulum] + dihomo-gamma-linolenate [endoplasmic reticulum] | several | - | ACSL4 | -
arm_HMR_2994_REV: (reversible) (arm) | ATP + CoA + dihomo-gamma-linolenate => pmet_HMR_2994_REV | endoplasmic reticulum | - | ACSL4 or ACSL3 or SLC27A2 or ACSL1 or ACSL5 | -
HMR_2994_REVNo1: (reversible) (No1) | 0.0095785 prot_O60488 [extracellular] + pmet_HMR_2994_REV [endoplasmic reticulum] => AMP [endoplasmic reticulum] + dihomo-gamma-linolenoyl-CoA [endoplasmic reticulum] + PPi [endoplasmic reticulum] | several | - | ACSL4 | -
HMR_2994_REVNo2: (reversible) (No2) | 0.0095785 prot_O95573 [extracellular] + pmet_HMR_2994_REV [endoplasmic reticulum] => AMP [endoplasmic reticulum] + dihomo-gamma-linolenoyl-CoA [endoplasmic reticulum] + PPi [endoplasmic reticulum] | several | - | ACSL3 | -
HMR_2994_REVNo3: (reversible) (No3) | 0.0095785 prot_O14975 [extracellular] + pmet_HMR_2994_REV [endoplasmic reticulum] => AMP [endoplasmic reticulum] + dihomo-gamma-linolenoyl-CoA [endoplasmic reticulum] + PPi [endoplasmic reticulum] | several | - | SLC27A2 | -
HMR_2994_REVNo4: (reversible) (No4) | 0.0095785 prot_P33121 [extracellular] + pmet_HMR_2994_REV [endoplasmic reticulum] => AMP [endoplasmic reticulum] + dihomo-gamma-linolenoyl-CoA [endoplasmic reticulum] + PPi [endoplasmic reticulum] | several | - | ACSL1 | -
HMR_2994_REVNo5: (reversible) (No5) | 0.0095785 prot_Q9ULC5 [extracellular] + pmet_HMR_2994_REV [endoplasmic reticulum] => AMP [endoplasmic reticulum] + dihomo-gamma-linolenoyl-CoA [endoplasmic reticulum] + PPi [endoplasmic reticulum] | several | - | ACSL5 | -
HMR_2994No2: (No2) | 0.00023148 prot_O95573 [extracellular] + pmet_HMR_2994 [endoplasmic reticulum] => ATP [endoplasmic reticulum] + CoA [endoplasmic reticulum] + dihomo-gamma-linolenate [endoplasmic reticulum] | several | - | ACSL3 | -
HMR_2994No3: (No3) | 0.00023148 prot_O14975 [extracellular] + pmet_HMR_2994 [endoplasmic reticulum] => ATP [endoplasmic reticulum] + CoA [endoplasmic reticulum] + dihomo-gamma-linolenate [endoplasmic reticulum] | several | - | SLC27A2 | -
HMR_2994No4: (No4) | 0.00023148 prot_P33121 [extracellular] + pmet_HMR_2994 [endoplasmic reticulum] => ATP [endoplasmic reticulum] + CoA [endoplasmic reticulum] + dihomo-gamma-linolenate [endoplasmic reticulum] | several | - | ACSL1 | -
HMR_2994No5: (No5) | 0.00023148 prot_Q9ULC5 [extracellular] + pmet_HMR_2994 [endoplasmic reticulum] => ATP [endoplasmic reticulum] + CoA [endoplasmic reticulum] + dihomo-gamma-linolenate [endoplasmic reticulum] | several | - | ACSL5 | -
arm_HMR_2996: (arm) | AMP + arachidonyl-CoA + PPi => pmet_HMR_2996 | endoplasmic reticulum | - | ACSL4 or ACSL3 or SLC27A2 or ACSL1 or ACSL5 | -
HMR_2996No1: (No1) | 0.00023148 prot_O60488 [extracellular] + pmet_HMR_2996 [endoplasmic reticulum] => arachidonate [endoplasmic reticulum] + ATP [endoplasmic reticulum] + CoA [endoplasmic reticulum] | several | - | ACSL4 | -
arm_HMR_2996_REV: (reversible) (arm) | arachidonate + ATP + CoA => pmet_HMR_2996_REV | endoplasmic reticulum | - | ACSL4 or ACSL3 or SLC27A2 or ACSL1 or ACSL5 | -
HMR_2996_REVNo1: (reversible) (No1) | 0.0095785 prot_O60488 [extracellular] + pmet_HMR_2996_REV [endoplasmic reticulum] => AMP [endoplasmic reticulum] + arachidonyl-CoA [endoplasmic reticulum] + PPi [endoplasmic reticulum] | several | - | ACSL4 | -
HMR_2996_REVNo2: (reversible) (No2) | 0.0095785 prot_O95573 [extracellular] + pmet_HMR_2996_REV [endoplasmic reticulum] => AMP [endoplasmic reticulum] + arachidonyl-CoA [endoplasmic reticulum] + PPi [endoplasmic reticulum] | several | - | ACSL3 | -
HMR_2996_REVNo3: (reversible) (No3) | 0.0095785 prot_O14975 [extracellular] + pmet_HMR_2996_REV [endoplasmic reticulum] => AMP [endoplasmic reticulum] + arachidonyl-CoA [endoplasmic reticulum] + PPi [endoplasmic reticulum] | several | - | SLC27A2 | -
HMR_2996_REVNo4: (reversible) (No4) | 0.0095785 prot_P33121 [extracellular] + pmet_HMR_2996_REV [endoplasmic reticulum] => AMP [endoplasmic reticulum] + arachidonyl-CoA [endoplasmic reticulum] + PPi [endoplasmic reticulum] | several | - | ACSL1 | -
HMR_2996_REVNo5: (reversible) (No5) | 0.0095785 prot_Q9ULC5 [extracellular] + pmet_HMR_2996_REV [endoplasmic reticulum] => AMP [endoplasmic reticulum] + arachidonyl-CoA [endoplasmic reticulum] + PPi [endoplasmic reticulum] | several | - | ACSL5 | -
HMR_2996No2: (No2) | 0.00023148 prot_O95573 [extracellular] + pmet_HMR_2996 [endoplasmic reticulum] => arachidonate [endoplasmic reticulum] + ATP [endoplasmic reticulum] + CoA [endoplasmic reticulum] | several | - | ACSL3 | -
HMR_2996No3: (No3) | 0.00023148 prot_O14975 [extracellular] + pmet_HMR_2996 [endoplasmic reticulum] => arachidonate [endoplasmic reticulum] + ATP [endoplasmic reticulum] + CoA [endoplasmic reticulum] | several | - | SLC27A2 | -
HMR_2996No4: (No4) | 0.00023148 prot_P33121 [extracellular] + pmet_HMR_2996 [endoplasmic reticulum] => arachidonate [endoplasmic reticulum] + ATP [endoplasmic reticulum] + CoA [endoplasmic reticulum] | several | - | ACSL1 | -
HMR_2996No5: (No5) | 0.00023148 prot_Q9ULC5 [extracellular] + pmet_HMR_2996 [endoplasmic reticulum] => arachidonate [endoplasmic reticulum] + ATP [endoplasmic reticulum] + CoA [endoplasmic reticulum] | several | - | ACSL5 | -
arm_HMR_2998: (arm) | (7Z,10Z,13Z,16Z)-docosatetraenoyl-CoA + AMP + PPi => pmet_HMR_2998 | endoplasmic reticulum | - | ACSL4 or ACSL3 or SLC27A2 or ACSL1 or ACSL5 | -
HMR_2998No1: (No1) | 0.00023148 prot_O60488 [extracellular] + pmet_HMR_2998 [endoplasmic reticulum] => adrenic acid [endoplasmic reticulum] + ATP [endoplasmic reticulum] + CoA [endoplasmic reticulum] | several | - | ACSL4 | -
arm_HMR_2998_REV: (reversible) (arm) | adrenic acid + ATP + CoA => pmet_HMR_2998_REV | endoplasmic reticulum | - | ACSL4 or ACSL3 or SLC27A2 or ACSL1 or ACSL5 | -
HMR_2998_REVNo1: (reversible) (No1) | 0.0095785 prot_O60488 [extracellular] + pmet_HMR_2998_REV [endoplasmic reticulum] => (7Z,10Z,13Z,16Z)-docosatetraenoyl-CoA [endoplasmic reticulum] + AMP [endoplasmic reticulum] + PPi [endoplasmic reticulum] | several | - | ACSL4 | -
HMR_2998_REVNo2: (reversible) (No2) | 0.0095785 prot_O95573 [extracellular] + pmet_HMR_2998_REV [endoplasmic reticulum] => (7Z,10Z,13Z,16Z)-docosatetraenoyl-CoA [endoplasmic reticulum] + AMP [endoplasmic reticulum] + PPi [endoplasmic reticulum] | several | - | ACSL3 | -
HMR_2998_REVNo3: (reversible) (No3) | 0.0095785 prot_O14975 [extracellular] + pmet_HMR_2998_REV [endoplasmic reticulum] => (7Z,10Z,13Z,16Z)-docosatetraenoyl-CoA [endoplasmic reticulum] + AMP [endoplasmic reticulum] + PPi [endoplasmic reticulum] | several | - | SLC27A2 | -
HMR_2998_REVNo4: (reversible) (No4) | 0.0095785 prot_P33121 [extracellular] + pmet_HMR_2998_REV [endoplasmic reticulum] => (7Z,10Z,13Z,16Z)-docosatetraenoyl-CoA [endoplasmic reticulum] + AMP [endoplasmic reticulum] + PPi [endoplasmic reticulum] | several | - | ACSL1 | -
HMR_2998_REVNo5: (reversible) (No5) | 0.0095785 prot_Q9ULC5 [extracellular] + pmet_HMR_2998_REV [endoplasmic reticulum] => (7Z,10Z,13Z,16Z)-docosatetraenoyl-CoA [endoplasmic reticulum] + AMP [endoplasmic reticulum] + PPi [endoplasmic reticulum] | several | - | ACSL5 | -
HMR_2998No2: (No2) | 0.00023148 prot_O95573 [extracellular] + pmet_HMR_2998 [endoplasmic reticulum] => adrenic acid [endoplasmic reticulum] + ATP [endoplasmic reticulum] + CoA [endoplasmic reticulum] | several | - | ACSL3 | -
HMR_2998No3: (No3) | 0.00023148 prot_O14975 [extracellular] + pmet_HMR_2998 [endoplasmic reticulum] => adrenic acid [endoplasmic reticulum] + ATP [endoplasmic reticulum] + CoA [endoplasmic reticulum] | several | - | SLC27A2 | -
HMR_2998No4: (No4) | 0.00023148 prot_P33121 [extracellular] + pmet_HMR_2998 [endoplasmic reticulum] => adrenic acid [endoplasmic reticulum] + ATP [endoplasmic reticulum] + CoA [endoplasmic reticulum] | several | - | ACSL1 | -
HMR_2998No5: (No5) | 0.00023148 prot_Q9ULC5 [extracellular] + pmet_HMR_2998 [endoplasmic reticulum] => adrenic acid [endoplasmic reticulum] + ATP [endoplasmic reticulum] + CoA [endoplasmic reticulum] | several | - | ACSL5 | -
arm_HMR_2999: (arm) | (9Z,12Z,15Z,18Z)-TTA + ATP + CoA => pmet_HMR_2999 | endoplasmic reticulum | - | ACSL4 or ACSL3 or SLC27A2 or ACSL1 or ACSL5 | -
HMR_2999No1: (No1) | 0.0095785 prot_O60488 [extracellular] + pmet_HMR_2999 [endoplasmic reticulum] => (9Z,12Z,15Z,18Z)-tetracosatetraenoyl-CoA [endoplasmic reticulum] + AMP [endoplasmic reticulum] + PPi [endoplasmic reticulum] | several | - | ACSL4 | -
arm_HMR_2999_REV: (reversible) (arm) | (9Z,12Z,15Z,18Z)-tetracosatetraenoyl-CoA + AMP + PPi => pmet_HMR_2999_REV | endoplasmic reticulum | - | ACSL4 or ACSL3 or SLC27A2 or ACSL1 or ACSL5 | -
HMR_2999_REVNo1: (reversible) (No1) | 0.00023148 prot_O60488 [extracellular] + pmet_HMR_2999_REV [endoplasmic reticulum] => (9Z,12Z,15Z,18Z)-TTA [endoplasmic reticulum] + ATP [endoplasmic reticulum] + CoA [endoplasmic reticulum] | several | - | ACSL4 | -
HMR_2999_REVNo2: (reversible) (No2) | 0.00023148 prot_O95573 [extracellular] + pmet_HMR_2999_REV [endoplasmic reticulum] => (9Z,12Z,15Z,18Z)-TTA [endoplasmic reticulum] + ATP [endoplasmic reticulum] + CoA [endoplasmic reticulum] | several | - | ACSL3 | -
HMR_2999_REVNo3: (reversible) (No3) | 0.00023148 prot_O14975 [extracellular] + pmet_HMR_2999_REV [endoplasmic reticulum] => (9Z,12Z,15Z,18Z)-TTA [endoplasmic reticulum] + ATP [endoplasmic reticulum] + CoA [endoplasmic reticulum] | several | - | SLC27A2 | -
HMR_2999_REVNo4: (reversible) (No4) | 0.00023148 prot_P33121 [extracellular] + pmet_HMR_2999_REV [endoplasmic reticulum] => (9Z,12Z,15Z,18Z)-TTA [endoplasmic reticulum] + ATP [endoplasmic reticulum] + CoA [endoplasmic reticulum] | several | - | ACSL1 | -
HMR_2999_REVNo5: (reversible) (No5) | 0.00023148 prot_Q9ULC5 [extracellular] + pmet_HMR_2999_REV [endoplasmic reticulum] => (9Z,12Z,15Z,18Z)-TTA [endoplasmic reticulum] + ATP [endoplasmic reticulum] + CoA [endoplasmic reticulum] | several | - | ACSL5 | -
HMR_2999No2: (No2) | 0.0095785 prot_O95573 [extracellular] + pmet_HMR_2999 [endoplasmic reticulum] => (9Z,12Z,15Z,18Z)-tetracosatetraenoyl-CoA [endoplasmic reticulum] + AMP [endoplasmic reticulum] + PPi [endoplasmic reticulum] | several | - | ACSL3 | -
HMR_2999No3: (No3) | 0.0095785 prot_O14975 [extracellular] + pmet_HMR_2999 [endoplasmic reticulum] => (9Z,12Z,15Z,18Z)-tetracosatetraenoyl-CoA [endoplasmic reticulum] + AMP [endoplasmic reticulum] + PPi [endoplasmic reticulum] | several | - | SLC27A2 | -
HMR_2999No4: (No4) | 0.0095785 prot_P33121 [extracellular] + pmet_HMR_2999 [endoplasmic reticulum] => (9Z,12Z,15Z,18Z)-tetracosatetraenoyl-CoA [endoplasmic reticulum] + AMP [endoplasmic reticulum] + PPi [endoplasmic reticulum] | several | - | ACSL1 | -
HMR_2999No5: (No5) | 0.0095785 prot_Q9ULC5 [extracellular] + pmet_HMR_2999 [endoplasmic reticulum] => (9Z,12Z,15Z,18Z)-tetracosatetraenoyl-CoA [endoplasmic reticulum] + AMP [endoplasmic reticulum] + PPi [endoplasmic reticulum] | several | - | ACSL5 | -
arm_HMR_3000: (arm) | (6Z,9Z,12Z,15Z,18Z)-TPA + ATP + CoA => pmet_HMR_3000 | endoplasmic reticulum | - | ACSL4 or ACSL3 or SLC27A2 or ACSL1 or ACSL5 | -
HMR_3000No1: (No1) | 0.0095785 prot_O60488 [extracellular] + pmet_HMR_3000 [endoplasmic reticulum] => (6Z,9Z,12Z,15Z,18Z)-tetracosapentaenoyl-CoA [endoplasmic reticulum] + AMP [endoplasmic reticulum] + PPi [endoplasmic reticulum] | several | - | ACSL4 | -
arm_HMR_3000_REV: (reversible) (arm) | (6Z,9Z,12Z,15Z,18Z)-tetracosapentaenoyl-CoA + AMP + PPi => pmet_HMR_3000_REV | endoplasmic reticulum | - | ACSL4 or ACSL3 or SLC27A2 or ACSL1 or ACSL5 | -
HMR_3000_REVNo1: (reversible) (No1) | 0.00023148 prot_O60488 [extracellular] + pmet_HMR_3000_REV [endoplasmic reticulum] => (6Z,9Z,12Z,15Z,18Z)-TPA [endoplasmic reticulum] + ATP [endoplasmic reticulum] + CoA [endoplasmic reticulum] | several | - | ACSL4 | -
HMR_3000_REVNo2: (reversible) (No2) | 0.00023148 prot_O95573 [extracellular] + pmet_HMR_3000_REV [endoplasmic reticulum] => (6Z,9Z,12Z,15Z,18Z)-TPA [endoplasmic reticulum] + ATP [endoplasmic reticulum] + CoA [endoplasmic reticulum] | several | - | ACSL3 | -
HMR_3000_REVNo3: (reversible) (No3) | 0.00023148 prot_O14975 [extracellular] + pmet_HMR_3000_REV [endoplasmic reticulum] => (6Z,9Z,12Z,15Z,18Z)-TPA [endoplasmic reticulum] + ATP [endoplasmic reticulum] + CoA [endoplasmic reticulum] | several | - | SLC27A2 | -
HMR_3000_REVNo4: (reversible) (No4) | 0.00023148 prot_P33121 [extracellular] + pmet_HMR_3000_REV [endoplasmic reticulum] => (6Z,9Z,12Z,15Z,18Z)-TPA [endoplasmic reticulum] + ATP [endoplasmic reticulum] + CoA [endoplasmic reticulum] | several | - | ACSL1 | -
HMR_3000_REVNo5: (reversible) (No5) | 0.00023148 prot_Q9ULC5 [extracellular] + pmet_HMR_3000_REV [endoplasmic reticulum] => (6Z,9Z,12Z,15Z,18Z)-TPA [endoplasmic reticulum] + ATP [endoplasmic reticulum] + CoA [endoplasmic reticulum] | several | - | ACSL5 | -
HMR_3000No2: (No2) | 0.0095785 prot_O95573 [extracellular] + pmet_HMR_3000 [endoplasmic reticulum] => (6Z,9Z,12Z,15Z,18Z)-tetracosapentaenoyl-CoA [endoplasmic reticulum] + AMP [endoplasmic reticulum] + PPi [endoplasmic reticulum] | several | - | ACSL3 | -
HMR_3000No3: (No3) | 0.0095785 prot_O14975 [extracellular] + pmet_HMR_3000 [endoplasmic reticulum] => (6Z,9Z,12Z,15Z,18Z)-tetracosapentaenoyl-CoA [endoplasmic reticulum] + AMP [endoplasmic reticulum] + PPi [endoplasmic reticulum] | several | - | SLC27A2 | -
HMR_3000No4: (No4) | 0.0095785 prot_P33121 [extracellular] + pmet_HMR_3000 [endoplasmic reticulum] => (6Z,9Z,12Z,15Z,18Z)-tetracosapentaenoyl-CoA [endoplasmic reticulum] + AMP [endoplasmic reticulum] + PPi [endoplasmic reticulum] | several | - | ACSL1 | -
HMR_3000No5: (No5) | 0.0095785 prot_Q9ULC5 [extracellular] + pmet_HMR_3000 [endoplasmic reticulum] => (6Z,9Z,12Z,15Z,18Z)-tetracosapentaenoyl-CoA [endoplasmic reticulum] + AMP [endoplasmic reticulum] + PPi [endoplasmic reticulum] | several | - | ACSL5 | -
arm_HMR_3001: (arm) | (4Z,7Z,10Z,13Z,16Z)-DPA + ATP + CoA => pmet_HMR_3001 | endoplasmic reticulum | - | ACSL4 or ACSL3 or SLC27A2 or ACSL1 or ACSL5 | -
HMR_3001No1: (No1) | 0.0095785 prot_O60488 [extracellular] + pmet_HMR_3001 [endoplasmic reticulum] => (4Z,7Z,10Z,13Z,16Z)-docosapentaenoyl-CoA [endoplasmic reticulum] + AMP [endoplasmic reticulum] + PPi [endoplasmic reticulum] | several | - | ACSL4 | -
arm_HMR_3001_REV: (reversible) (arm) | (4Z,7Z,10Z,13Z,16Z)-docosapentaenoyl-CoA + AMP + PPi => pmet_HMR_3001_REV | endoplasmic reticulum | - | ACSL4 or ACSL3 or SLC27A2 or ACSL1 or ACSL5 | -
HMR_3001_REVNo1: (reversible) (No1) | 0.00023148 prot_O60488 [extracellular] + pmet_HMR_3001_REV [endoplasmic reticulum] => (4Z,7Z,10Z,13Z,16Z)-DPA [endoplasmic reticulum] + ATP [endoplasmic reticulum] + CoA [endoplasmic reticulum] | several | - | ACSL4 | -
HMR_3001_REVNo2: (reversible) (No2) | 0.00023148 prot_O95573 [extracellular] + pmet_HMR_3001_REV [endoplasmic reticulum] => (4Z,7Z,10Z,13Z,16Z)-DPA [endoplasmic reticulum] + ATP [endoplasmic reticulum] + CoA [endoplasmic reticulum] | several | - | ACSL3 | -
HMR_3001_REVNo3: (reversible) (No3) | 0.00023148 prot_O14975 [extracellular] + pmet_HMR_3001_REV [endoplasmic reticulum] => (4Z,7Z,10Z,13Z,16Z)-DPA [endoplasmic reticulum] + ATP [endoplasmic reticulum] + CoA [endoplasmic reticulum] | several | - | SLC27A2 | -
HMR_3001_REVNo4: (reversible) (No4) | 0.00023148 prot_P33121 [extracellular] + pmet_HMR_3001_REV [endoplasmic reticulum] => (4Z,7Z,10Z,13Z,16Z)-DPA [endoplasmic reticulum] + ATP [endoplasmic reticulum] + CoA [endoplasmic reticulum] | several | - | ACSL1 | -
HMR_3001_REVNo5: (reversible) (No5) | 0.00023148 prot_Q9ULC5 [extracellular] + pmet_HMR_3001_REV [endoplasmic reticulum] => (4Z,7Z,10Z,13Z,16Z)-DPA [endoplasmic reticulum] + ATP [endoplasmic reticulum] + CoA [endoplasmic reticulum] | several | - | ACSL5 | -
HMR_3001No2: (No2) | 0.0095785 prot_O95573 [extracellular] + pmet_HMR_3001 [endoplasmic reticulum] => (4Z,7Z,10Z,13Z,16Z)-docosapentaenoyl-CoA [endoplasmic reticulum] + AMP [endoplasmic reticulum] + PPi [endoplasmic reticulum] | several | - | ACSL3 | -
HMR_3001No3: (No3) | 0.0095785 prot_O14975 [extracellular] + pmet_HMR_3001 [endoplasmic reticulum] => (4Z,7Z,10Z,13Z,16Z)-docosapentaenoyl-CoA [endoplasmic reticulum] + AMP [endoplasmic reticulum] + PPi [endoplasmic reticulum] | several | - | SLC27A2 | -
HMR_3001No4: (No4) | 0.0095785 prot_P33121 [extracellular] + pmet_HMR_3001 [endoplasmic reticulum] => (4Z,7Z,10Z,13Z,16Z)-docosapentaenoyl-CoA [endoplasmic reticulum] + AMP [endoplasmic reticulum] + PPi [endoplasmic reticulum] | several | - | ACSL1 | -
HMR_3001No5: (No5) | 0.0095785 prot_Q9ULC5 [extracellular] + pmet_HMR_3001 [endoplasmic reticulum] => (4Z,7Z,10Z,13Z,16Z)-docosapentaenoyl-CoA [endoplasmic reticulum] + AMP [endoplasmic reticulum] + PPi [endoplasmic reticulum] | several | - | ACSL5 | -
arm_HMR_3002: (arm) | (11Z,14Z)-eicosadienoic acid + ATP + CoA => pmet_HMR_3002 | endoplasmic reticulum | - | ACSL4 or ACSL3 or SLC27A2 or ACSL1 or ACSL5 | -
HMR_3002No1: (No1) | 0.0095785 prot_O60488 [extracellular] + pmet_HMR_3002 [endoplasmic reticulum] => (11Z,14Z)-eicosadienoyl-CoA [endoplasmic reticulum] + AMP [endoplasmic reticulum] + PPi [endoplasmic reticulum] | several | - | ACSL4 | -
arm_HMR_3002_REV: (reversible) (arm) | (11Z,14Z)-eicosadienoyl-CoA + AMP + PPi => pmet_HMR_3002_REV | endoplasmic reticulum | - | ACSL4 or ACSL3 or SLC27A2 or ACSL1 or ACSL5 | -
HMR_3002_REVNo1: (reversible) (No1) | 0.00023148 prot_O60488 [extracellular] + pmet_HMR_3002_REV [endoplasmic reticulum] => (11Z,14Z)-eicosadienoic acid [endoplasmic reticulum] + ATP [endoplasmic reticulum] + CoA [endoplasmic reticulum] | several | - | ACSL4 | -
HMR_3002_REVNo2: (reversible) (No2) | 0.00023148 prot_O95573 [extracellular] + pmet_HMR_3002_REV [endoplasmic reticulum] => (11Z,14Z)-eicosadienoic acid [endoplasmic reticulum] + ATP [endoplasmic reticulum] + CoA [endoplasmic reticulum] | several | - | ACSL3 | -
HMR_3002_REVNo3: (reversible) (No3) | 0.00023148 prot_O14975 [extracellular] + pmet_HMR_3002_REV [endoplasmic reticulum] => (11Z,14Z)-eicosadienoic acid [endoplasmic reticulum] + ATP [endoplasmic reticulum] + CoA [endoplasmic reticulum] | several | - | SLC27A2 | -
HMR_3002_REVNo4: (reversible) (No4) | 0.00023148 prot_P33121 [extracellular] + pmet_HMR_3002_REV [endoplasmic reticulum] => (11Z,14Z)-eicosadienoic acid [endoplasmic reticulum] + ATP [endoplasmic reticulum] + CoA [endoplasmic reticulum] | several | - | ACSL1 | -
HMR_3002_REVNo5: (reversible) (No5) | 0.00023148 prot_Q9ULC5 [extracellular] + pmet_HMR_3002_REV [endoplasmic reticulum] => (11Z,14Z)-eicosadienoic acid [endoplasmic reticulum] + ATP [endoplasmic reticulum] + CoA [endoplasmic reticulum] | several | - | ACSL5 | -
HMR_3002No2: (No2) | 0.0095785 prot_O95573 [extracellular] + pmet_HMR_3002 [endoplasmic reticulum] => (11Z,14Z)-eicosadienoyl-CoA [endoplasmic reticulum] + AMP [endoplasmic reticulum] + PPi [endoplasmic reticulum] | several | - | ACSL3 | -
HMR_3002No3: (No3) | 0.0095785 prot_O14975 [extracellular] + pmet_HMR_3002 [endoplasmic reticulum] => (11Z,14Z)-eicosadienoyl-CoA [endoplasmic reticulum] + AMP [endoplasmic reticulum] + PPi [endoplasmic reticulum] | several | - | SLC27A2 | -
HMR_3002No4: (No4) | 0.0095785 prot_P33121 [extracellular] + pmet_HMR_3002 [endoplasmic reticulum] => (11Z,14Z)-eicosadienoyl-CoA [endoplasmic reticulum] + AMP [endoplasmic reticulum] + PPi [endoplasmic reticulum] | several | - | ACSL1 | -
HMR_3002No5: (No5) | 0.0095785 prot_Q9ULC5 [extracellular] + pmet_HMR_3002 [endoplasmic reticulum] => (11Z,14Z)-eicosadienoyl-CoA [endoplasmic reticulum] + AMP [endoplasmic reticulum] + PPi [endoplasmic reticulum] | several | - | ACSL5 | -
arm_HMR_3003: (arm) | (13Z,16Z)-docosadienoic acid + ATP + CoA => pmet_HMR_3003 | endoplasmic reticulum | - | ACSL4 or ACSL3 or SLC27A2 or ACSL1 or ACSL5 | -
HMR_3003No1: (No1) | 0.0095785 prot_O60488 [extracellular] + pmet_HMR_3003 [endoplasmic reticulum] => (13Z,16Z)-docosadienoyl-CoA [endoplasmic reticulum] + AMP [endoplasmic reticulum] + PPi [endoplasmic reticulum] | several | - | ACSL4 | -
arm_HMR_3003_REV: (reversible) (arm) | (13Z,16Z)-docosadienoyl-CoA + AMP + PPi => pmet_HMR_3003_REV | endoplasmic reticulum | - | ACSL4 or ACSL3 or SLC27A2 or ACSL1 or ACSL5 | -
HMR_3003_REVNo1: (reversible) (No1) | 0.00023148 prot_O60488 [extracellular] + pmet_HMR_3003_REV [endoplasmic reticulum] => (13Z,16Z)-docosadienoic acid [endoplasmic reticulum] + ATP [endoplasmic reticulum] + CoA [endoplasmic reticulum] | several | - | ACSL4 | -
HMR_3003_REVNo2: (reversible) (No2) | 0.00023148 prot_O95573 [extracellular] + pmet_HMR_3003_REV [endoplasmic reticulum] => (13Z,16Z)-docosadienoic acid [endoplasmic reticulum] + ATP [endoplasmic reticulum] + CoA [endoplasmic reticulum] | several | - | ACSL3 | -
HMR_3003_REVNo3: (reversible) (No3) | 0.00023148 prot_O14975 [extracellular] + pmet_HMR_3003_REV [endoplasmic reticulum] => (13Z,16Z)-docosadienoic acid [endoplasmic reticulum] + ATP [endoplasmic reticulum] + CoA [endoplasmic reticulum] | several | - | SLC27A2 | -
HMR_3003_REVNo4: (reversible) (No4) | 0.00023148 prot_P33121 [extracellular] + pmet_HMR_3003_REV [endoplasmic reticulum] => (13Z,16Z)-docosadienoic acid [endoplasmic reticulum] + ATP [endoplasmic reticulum] + CoA [endoplasmic reticulum] | several | - | ACSL1 | -
HMR_3003_REVNo5: (reversible) (No5) | 0.00023148 prot_Q9ULC5 [extracellular] + pmet_HMR_3003_REV [endoplasmic reticulum] => (13Z,16Z)-docosadienoic acid [endoplasmic reticulum] + ATP [endoplasmic reticulum] + CoA [endoplasmic reticulum] | several | - | ACSL5 | -
HMR_3003No2: (No2) | 0.0095785 prot_O95573 [extracellular] + pmet_HMR_3003 [endoplasmic reticulum] => (13Z,16Z)-docosadienoyl-CoA [endoplasmic reticulum] + AMP [endoplasmic reticulum] + PPi [endoplasmic reticulum] | several | - | ACSL3 | -
HMR_3003No3: (No3) | 0.0095785 prot_O14975 [extracellular] + pmet_HMR_3003 [endoplasmic reticulum] => (13Z,16Z)-docosadienoyl-CoA [endoplasmic reticulum] + AMP [endoplasmic reticulum] + PPi [endoplasmic reticulum] | several | - | SLC27A2 | -
HMR_3003No4: (No4) | 0.0095785 prot_P33121 [extracellular] + pmet_HMR_3003 [endoplasmic reticulum] => (13Z,16Z)-docosadienoyl-CoA [endoplasmic reticulum] + AMP [endoplasmic reticulum] + PPi [endoplasmic reticulum] | several | - | ACSL1 | -
HMR_3003No5: (No5) | 0.0095785 prot_Q9ULC5 [extracellular] + pmet_HMR_3003 [endoplasmic reticulum] => (13Z,16Z)-docosadienoyl-CoA [endoplasmic reticulum] + AMP [endoplasmic reticulum] + PPi [endoplasmic reticulum] | several | - | ACSL5 | -